One subsystem of ecModel_batch (SysBioChalmers/EnzymeConstrained_humanModels), a genome-scale metabolic model of Homo sapiens: 20 reactions and 47 genes.
The model file names no subsystems; reactions are grouped by the subsystem or pathway that their identifiers have in BiGG, VMH, KEGG or MetaCyc, so a group may be only a fragment of its pathway.

reaction | equation | compartment | EC | gene rule | PMID
(arm) | histidine -> pmet_HMR_4428 | cytosol | - | DDC or HDC | -
(No1) | histamine [cytosol] + SAM [cytosol] + 5.00801e-05 prot_P50135 [extracellular] -> N-methylhistamine [cytosol] + SAH [cytosol] | several | - | HNMT | -
(arm) | H2O + N-methylhistamine + O2 -> pmet_HMR_4430 | cytosol | - | AOC1 or MAOB or AOC3 or AOC2 or MAOA | -
(arm) | H2O + methylimidazole-acetaldehyde + NAD+ -> pmet_HMR_4431 | cytosol | - | ALDH3B1 or ALDH3A1 or ALDH3B2 or ALDH1A3 | -
(No1) | histidine [cytosol] + 1.08932e-06 prot_P42357 [extracellular] -> NH3 [cytosol] + urocanate [cytosol] | several | - | HAL | -
(No1) | H2O [cytosol] + urocanate [cytosol] + 6.95024e-05 prot_Q96N76 [extracellular] -> 4-imidazolone-5-propanoate [cytosol] | several | - | UROC1 | -
(No1) | 4-imidazolone-5-propanoate [cytosol] + H2O [cytosol] + 6.17284e-07 prot_Q96NU7 [extracellular] -> N-formimino-L-glutamate [cytosol] | several | - | AMDHD1 | -
(reversible) (No1) | N-formimino-L-glutamate [cytosol] + THF [cytosol] + 0.0143926 prot_O95954 [extracellular] -> 5-formiminotetrahydrofolate [cytosol] + glutamate [cytosol] | several | - | FTCD | -
(No1) | 5-formiminotetrahydrofolate [cytosol] + glutamate [cytosol] + 0.0143926 prot_O95954 [extracellular] -> N-formimino-L-glutamate [cytosol] + THF [cytosol] | several | - | FTCD | -
(reversible) (arm) | glutamate + glycine + S-[2-carboxy-1-(1H-imidazol-4-yl)ethyl]-L-cysteine -> pmet_HMR_5336_REV | cytosol | - | SIRT2 or SIRT6 or ACER3 or SIRT1 or SIRT5 or OARD1 or ACY3 or MACROD1 or NAAA or SIRT3 or NTAQ1 or NTAN1 or MACROD2 or SIRT7 | -
(arm) | GSH + urocanate -> pmet_HMR_5337 | cytosol | - | COX10 or ARID4B or DHDDS or UBIAD1 or TYW2 | -
(arm) | 2 H+ + H2O + S-[2-carboxy-1-(1H-imidazol-4-yl)ethyl]glutathione -> pmet_HMR_5336 | cytosol | - | SIRT2 or SIRT6 or ACER3 or SIRT1 or SIRT5 or OARD1 or ACY3 or MACROD1 or NAAA or SIRT3 or NTAQ1 or NTAN1 or MACROD2 or SIRT7 | -
(arm) | acetyl-CoA + S-[2-carboxy-1-(1H-imidazol-4-yl)ethyl]-L-cysteine -> pmet_HMR_5338 | cytosol | - | ELOVL5 or ELOVL1 or ELOVL4 or ELOVL3 or ELOVL7 or ELOVL6 or ELOVL2 | -
(arm) | H2O + N-acetyl-S-[2-carboxy-1-(1H-imidazol-4-yl)ethyl]-L-cysteine -> pmet_HMR_5339 | cytosol | - | SIRT2 or SIRT6 or ACER3 or SIRT1 or SIRT5 or OARD1 or ACY3 or MACROD1 or NAAA or SIRT3 or NTAQ1 or NTAN1 or MACROD2 or SIRT7 | -
(arm) | H+ + H2O + S-[2-carboxy-1-(1H-imidazol-4-yl)ethyl]-L-cysteine -> pmet_HMR_5340 | cytosol | - | SIRT2 or SIRT6 or ACER3 or SIRT1 or SIRT5 or OARD1 or ACY3 or MACROD1 or NAAA or SIRT3 or NTAQ1 or NTAN1 or MACROD2 or SIRT7 | -
(arm) | H2O + histamine + O2 -> pmet_HMR_8783 | cytosol | - | AOC1 or AOC3 or AOC2 | -
(arm) | H2O + imidazole-4-acetaldehyde + NAD+ -> pmet_HMR_8784 | cytosol | - | ALDH3A2 or ALDH2 or ALDH1B1 or ALDH9A1 or ALDH7A1 | -
(arm) | H2O + imidazole-4-acetaldehyde + NAD+ -> pmet_HMR_8786 | mitochondria | - | ALDH2 or ALDH1B1 or ALDH7A1 | -
(reversible) (arm) | S-[2-carboxy-1-(1H-imidazol-4-yl)ethyl]glutathione -> pmet_HMR_5337_REV | cytosol | - | COX10 or ARID4B or DHDDS or UBIAD1 or TYW2 | -
(reversible) (arm) | acetate + S-[2-carboxy-1-(1H-imidazol-4-yl)ethyl]-L-cysteine -> pmet_HMR_5339_REV | cytosol | - | SIRT2 or SIRT6 or ACER3 or SIRT1 or SIRT5 or OARD1 or ACY3 or MACROD1 or NAAA or SIRT3 or NTAQ1 or NTAN1 or MACROD2 or SIRT7 | -

Genes: DDC, HDC, HNMT, AOC1, MAOB, AOC3, AOC2, MAOA, ALDH3B1, ALDH3A1, ALDH3B2, ALDH1A3, HAL, FTCD, AMDHD1, UROC1, SIRT2, SIRT6, ACER3, SIRT1, SIRT5, OARD1, ACY3, MACROD1, NAAA, SIRT3, NTAQ1, NTAN1, MACROD2, SIRT7, COX10, ARID4B, DHDDS, UBIAD1, TYW2, ELOVL5, ELOVL1, ELOVL4, ELOVL3, ELOVL7, ELOVL6, ELOVL2, ALDH3A2, ALDH2, ALDH1B1, ALDH9A1, ALDH7A1

Subsystem: Histidine metabolism